Pathway: Galactose metabolism - Enterobacter sp. HNDS-6
KEGG pathway enth00052
Organism: Enterobacter sp. HNDS-6 (Prokaryotes > Bacteria > Enterobacteria > Enterobacter)
Derived from the reference map by orthology, which does not show that the pathway is active here.
Only part of this genome's gene assignments is listed here.
Class: Metabolism > Carbohydrate metabolism

[Galactose degradation, Leloir pathway, galactose => alpha-D-glucose-1P (module M00632, partly present)]
(1) D-Galactose <=> alpha-D-Galactose (R10619, EC 5.1.3.3). Catalysed by aldose 1-epimerase: galM (ABFI50_15690).
(2) alpha-D-Galactose => alpha-D-Galactose 1-phosphate. ATP + alpha-D-Galactose <=> ADP + alpha-D-Galactose 1-phosphate (R01092, EC 2.7.1.6). Catalysed by galactokinase: galK (ABFI50_15695).
(3) alpha-D-Galactose 1-phosphate + UDP-glucose <=> UDP-alpha-D-galactose + D-Glucose 1-phosphate. Reaction R00955.
(4) UDP-alpha-D-galactose <=> UDP-glucose. UDP-glucose <=> UDP-alpha-D-galactose (R00291, EC 5.1.3.2). Catalysed by UDP-glucose 4-epimerase: galE (ABFI50_15705).

[Further reactions]
  D-Galactonate => 2-Dehydro-3-deoxy-D-galactonate. D-Galactonate <=> 2-Dehydro-3-deoxy-D-galactonate + H2O (R03033, EC 4.2.1.6). Catalysed by galactonate dehydratase: dgoD (ABFI50_09290).
  D-Tagatose 6-phosphate <=> D-Tagatose 1,6-bisphosphate. D-Tagatose 6-phosphate + ATP <=> D-Tagatose 1,6-bisphosphate + ADP (R03236, EC 2.7.1.11). Catalysed by 6-phosphofructokinase 1: pfkA (ABFI50_08675); 6-phosphofructokinase 2: pfkB (ABFI50_18105).
  D-Tagatose 1,6-bisphosphate <=> Glycerone phosphate + D-Glyceraldehyde 3-phosphate (R01069, EC 4.1.2.40). Catalysed by tagatose 1,6-diphosphate aldolase GatY/KbaY: kbaY (ABFI50_06300).
  D-Tagatose 6-phosphate <=> D-Tagatose 1,6-bisphosphate. CTP + D-Tagatose 6-phosphate <=> CDP + D-Tagatose 1,6-bisphosphate (R03237, EC 2.7.1.11). Catalysed by 6-phosphofructokinase 1: pfkA; 6-phosphofructokinase 2: pfkB.
  D-Tagatose 6-phosphate <=> D-Tagatose 1,6-bisphosphate. UTP + D-Tagatose 6-phosphate <=> UDP + D-Tagatose 1,6-bisphosphate (R03238, EC 2.7.1.11). Catalysed by 6-phosphofructokinase 1: pfkA; 6-phosphofructokinase 2: pfkB.
  D-Tagatose 6-phosphate <=> D-Tagatose 1,6-bisphosphate. ITP + D-Tagatose 6-phosphate <=> IDP + D-Tagatose 1,6-bisphosphate (R03239, EC 2.7.1.11). Catalysed by 6-phosphofructokinase 1: pfkA; 6-phosphofructokinase 2: pfkB.
  D-Galactose <=> D-Tagatose (R13545, EC 5.3.1.4). Catalysed by L-arabinose isomerase: araA (ABFI50_12615).
  alpha-D-Glucose <=> alpha-D-Glucose 6-phosphate. ATP + alpha-D-Glucose <=> ADP + alpha-D-Glucose 6-phosphate (R01786, EC 2.7.1.2). Catalysed by glucokinase: glk (ABFI50_02870).
  D-Glucose 1-phosphate <=> UDP-glucose. UTP + D-Glucose 1-phosphate <=> Diphosphate + UDP-glucose (R00289, EC 2.7.7.9). Catalysed by UTP--glucose-1-phosphate uridylyltransferase: galF (ABFI50_01565), galU (ABFI50_21480).
  D-Glucose 1-phosphate <=> alpha-D-Glucose 6-phosphate (R00959, EC 5.4.2.2). Catalysed by phosphoglucomutase: pgm (ABFI50_15435).
  N-Acetyl-D-galactosamine => N-Acetyl-D-galactosamine 6-phosphate. N-Acetyl-D-galactosamine + Protein N(pi)-phospho-L-histidine <=> N-Acetyl-D-galactosamine 6-phosphate + Protein histidine (R08366, EC 2.7.1.-). Catalysed by N-acetylgalactosamine PTS system EIIA component: agaF (ABFI50_06285); N-acetylgalactosamine PTS system EIIB component: agaV (ABFI50_06270); N-acetylgalactosamine PTS system EIIC component: agaW (ABFI50_06275); N-acetylgalactosamine PTS system EIID component: agaE (ABFI50_06280).
  D-Galactosamine => D-Galactosamine 6-phosphate. D-Galactosamine + Protein N(pi)-phospho-L-histidine <=> D-Galactosamine 6-phosphate + Protein histidine (R08367, EC 2.7.1.-). Catalysed by N-acetylgalactosamine PTS system EIIA component: agaF.

[Modules complete in this genome]
  Galactonate degradation, De Ley-Doudoroff pathway, galactonate => glycerate-3P (M00552)
  UDP-Gal biosynthesis, Gal => UDP-Gal (M00554)
